# Cardiolipin Biosynthesis CL(i-12:0/a-13:0/i-16:0/i-18:0) (SMP0049637, PW050545)

Organism: Homo sapiens
Category: Disease

## Summary
Cardiolipin (CL) is an important component of the inner mitochondrial membrane where it constitutes about 20% of the total lipid composition. It is essential for the optimal function of numerous enzymes that are involved in mitochondrial energy metabolism. (Wikipedia) Cardiolipin biosynthesis occurs mainly in the mitochondria, but there also exists an alternative synthesis route for CDP-diacylglycerol that takes place in the endoplasmic reticulum. This second route may supplement this pathway. All membrane-localized enzymes are coloured dark green in the image. First, dihydroxyacetone phosphate (or glycerone phosphate) from glycolysis is used by the cytosolic enzyme glycerol-3-phosphate dehydrogenase [NAD(+)] to synthesize sn-glycerol 3-phosphate. Second, the mitochondrial outer membrane enzyme glycerol-3-phosphate acyltransferase esterifies an acyl-group to the sn-1 position of sn-glycerol 3-phosphate to form 1-acyl-sn-glycerol 3-phosphate (lysophosphatidic acid or LPA). Third, the enzyme 1-acyl-sn-glycerol-3-phosphate acyltransferase converts LPA into phosphatidic acid (PA or 1,2-diacyl-sn-glycerol 3-phosphate) by esterifying an acyl-group to the sn-2 position of the glycerol backbone. PA is then transferred to the inner mitochondrial membrane to continue cardiolipin synthesis. Fourth, magnesium-dependent phosphatidate cytidylyltransferase catalyzes the conversion of PA into CDP-diacylglycerol. Fifth, CDP-diacylglycerol--glycerol-3-phosphate 3-phosphatidyltransferase synthesizes phosphatidylglycerophosphate (PGP). Sixth, phosphatidylglycerophosphatase and protein-tyrosine phosphatase dephosphorylates PGP to form phosphatidylglycerol (PG). Last, cardiolipin synthase catalyzes the synthesis of cardiolipin by transferring a phosphatidyl group from a second CDP-diacylglycerol to PG. It requires a divalent metal cation cofactor. Newly synthesized cardiolipins undergo remodeling, a process carried out by the enzyme tafazzin. A mutated tafazzin gene disrupts this post-synthetic remodeling and causes Barth syndrome (BTHS), an X-linked human disease (PMID: 16973164). BTHS patients seem to lack acyl specificity and consequently, many potential cardiolipin species can exist (PMID: 16226238).

## Proteins
Phosphatidate cytidylyltransferase 2 (CDS2, O95674); Cardiolipin synthase (CRLS1, Q9UJA2); CDP-diacylglycerol--glycerol-3-phosphate 3-phosphatidyltransferase, mitochondrial (PGS1, Q32NB8); Glycerol-3-phosphate acyltransferase 1, mitochondrial (GPAM, Q9HCL2); Glycerol-3-phosphate dehydrogenase [NAD(+)], cytoplasmic (GPD1, P21695); Phosphatidylglycerophosphatase and protein-tyrosine phosphatase 1 (PTPMT1, Q8WUK0); 1-acyl-sn-glycerol-3-phosphate acyltransferase epsilon (AGPAT5, Q9NUQ2)

## Metabolites
Anteisotridecanoyl-CoA; CDP-DG(i-12:0/a-13:0); CDP-DG(i-16:0/i-18:0); CL(i-12:0/a-13:0/i-16:0/i-18:0); Coenzyme A; Cytidine monophosphate; Cytidine triphosphate; Dihydroxyacetone phosphate; Glycerol 3-phosphate; Hydrogen Ion; Isododecanoyl-CoA; LPA(i-12:0/0:0); NAD; NADH; PA(i-12:0/a-13:0); PG(i-12:0/a-13:0); PGP(i-12:0/a-13:0); Phosphate; Pyrophosphate; Water

## Reactions and transport
1. NADH + Dihydroxyacetone phosphate + Hydrogen Ion => NAD + Glycerol 3-phosphate; enzyme: Glycerol-3-phosphate dehydrogenase [NAD(+)], cytoplasmic (GPD1)
2. Isododecanoyl-CoA + Glycerol 3-phosphate => Coenzyme A + LPA(i-12:0/0:0); enzyme: Glycerol-3-phosphate acyltransferase 1, mitochondrial (GPAM)
3. LPA(i-12:0/0:0) + Anteisotridecanoyl-CoA => Coenzyme A + PA(i-12:0/a-13:0); enzyme: 1-acyl-sn-glycerol-3-phosphate acyltransferase epsilon (AGPAT5)
4. Cytidine triphosphate + PA(i-12:0/a-13:0) => CDP-DG(i-12:0/a-13:0) + Pyrophosphate; enzyme: Phosphatidate cytidylyltransferase 2 (CDS2); EC 2.7.7.41
5. CDP-DG(i-12:0/a-13:0) + Glycerol 3-phosphate => Cytidine monophosphate + PGP(i-12:0/a-13:0); enzyme: CDP-diacylglycerol--glycerol-3-phosphate 3-phosphatidyltransferase, mitochondrial (PGS1); EC 2.7.8.5
6. Water + PGP(i-12:0/a-13:0) => PG(i-12:0/a-13:0) + Phosphate; enzyme: Phosphatidylglycerophosphatase and protein-tyrosine phosphatase 1 (PTPMT1)
7. CDP-DG(i-16:0/i-18:0) + PG(i-12:0/a-13:0) => Cytidine monophosphate + CL(i-12:0/a-13:0/i-16:0/i-18:0); enzyme: Cardiolipin synthase (CRLS1)

## Linked pathways
Glycolysis via Dihydroxyacetone phosphate

## References
PMID 16678169, PMID 21173190, PMID 22409430, PMID 18238778, PMID 16460752, PMID 24549054, PMID 7772607, PMID 14702039, PMID 17974005